One subsystem of B_caccae (behzadk/ParaGEM), a genome-scale metabolic model of an organism or community that the file does not name: 116 reactions and 35 genes.
The model file names no subsystems; reactions are grouped by the subsystem or pathway that their identifiers have in BiGG, VMH, KEGG or MetaCyc, so a group may be only a fragment of its pathway.

1. 3-oxoacyl-[acyl-carrier-protein] reductase (n-C4:0), EC 1.1.1.100
   Acetoacetyl-ACP + H+ + NADPH <-> (3R)-3-Hydroxyacyl-[acyl-carrier protein] + NADP+  (cytosol)
   Genes: EDM19575_1 or EDM22137_1

2. 3-hydroxyacyl-[acyl-carrier-protein] dehydratase (n-C4:0), EC 4.2.1.58
   (3R)-3-Hydroxyacyl-[acyl-carrier protein] -> But-2-enoyl-[acyl-carrier protein] + H2O  (cytosol)

3. Enoyl-[acyl-carrier-protein] reductase (NADH) (n-C4:0), EC 2.3.1.-
   But-2-enoyl-[acyl-carrier protein] + H+ + NADH -> Butyryl-ACP (n-C4:0ACP) + NAD+  (cytosol)
   Genes: EDM20149_1 or EDM21084_1

4. 3-oxoacyl-[acyl-carrier-protein] synthase (n-C6:0), EC 2.3.1.86
   Butyryl-ACP (n-C4:0ACP) + H+ + Malonyl-[acyl-carrier protein] -> 3-Oxohexanoyl-[acyl-carrier protein] + Acyl carrier protein + CO2  (cytosol)
   Genes: EDM21599_1 or EDM22571_1

5. 3-oxoacyl-[acyl-carrier-protein] reductase (n-C6:0), EC 2.3.1.86
   3-Oxohexanoyl-[acyl-carrier protein] + H+ + NADPH <-> (R)-3-Hydroxyhexanoyl-[acyl-carrier protein] + NADP+  (cytosol)
   Genes: EDM19575_1 or EDM22137_1

6. 3-hydroxyacyl-[acyl-carrier-protein] dehydratase (n-C6:0), EC 4.2.1.59
   (R)-3-Hydroxyhexanoyl-[acyl-carrier protein] -> H2O + Trans-Hex-2-enoyl-[acyl-carrier protein]  (cytosol)

7. Enoyl-[acyl-carrier-protein] reductase (NADH) (n-C6:0), EC 2.3.1.-
   H+ + NADH + Trans-Hex-2-enoyl-[acyl-carrier protein] -> Hexanoyl-ACP (n-C6:0ACP) + NAD+  (cytosol)
   Genes: EDM20149_1 or EDM21084_1

8. 3-oxoacyl-[acyl-carrier-protein] synthase (n-C8:0), EC 2.3.1.86
   H+ + Hexanoyl-ACP (n-C6:0ACP) + Malonyl-[acyl-carrier protein] -> 3-Oxooctanoyl-[acyl-carrier protein] + Acyl carrier protein + CO2  (cytosol)
   Genes: EDM21599_1 or EDM22571_1

9. 3-oxoacyl-[acyl-carrier-protein] reductase (n-C8:0), EC 2.3.1.86
   3-Oxooctanoyl-[acyl-carrier protein] + H+ + NADPH <-> (R)-3-Hydroxyoctanoyl-[acyl-carrier protein] + NADP+  (cytosol)
   Genes: EDM19575_1 or EDM22137_1

10. 3-hydroxyacyl-[acyl-carrier-protein] dehydratase (n-C8:0), EC 4.2.1.59
   (R)-3-Hydroxyoctanoyl-[acyl-carrier protein] -> H2O + Trans-Oct-2-enoyl-[acyl-carrier protein]  (cytosol)

11. Enoyl-[acyl-carrier-protein] reductase (NADH) (n-C8:0), EC 2.3.1.-
   H+ + NADH + Trans-Oct-2-enoyl-[acyl-carrier protein] -> NAD+ + Octanoyl-ACP (n-C8:0ACP)  (cytosol)
   Genes: EDM20149_1 or EDM21084_1

12. 3-oxoacyl-[acyl-carrier-protein] synthase (n-C10:0), EC 2.3.1.86
   H+ + Malonyl-[acyl-carrier protein] + Octanoyl-ACP (n-C8:0ACP) -> 3-Oxodecanoyl-[acyl-carrier protein] + Acyl carrier protein + CO2  (cytosol)
   Genes: EDM21599_1 or EDM22571_1

13. 3-oxoacyl-[acyl-carrier-protein] reductase (n-C10:0), EC 2.3.1.86
   3-Oxodecanoyl-[acyl-carrier protein] + H+ + NADPH <-> (R)-3-Hydroxydecanoyl-[acyl-carrier protein] + NADP+  (cytosol)
   Genes: EDM19575_1 or EDM22137_1

14. 3-hydroxyacyl-[acyl-carrier-protein] dehydratase (n-C10:0), EC 4.2.1.59
   (R)-3-Hydroxydecanoyl-[acyl-carrier protein] -> H2O + Trans-Dec-2-enoyl-[acyl-carrier protein]  (cytosol)

15. Enoyl-[acyl-carrier-protein] reductase (NADH) (n-C10:0), EC 2.3.1.-
   H+ + NADH + Trans-Dec-2-enoyl-[acyl-carrier protein] -> Decanoyl-ACP (n-C10:0ACP) + NAD+  (cytosol)
   Genes: EDM20149_1 or EDM21084_1

16. 3-oxoacyl-[acyl-carrier-protein] synthase (n-C12:0), EC 2.3.1.86
   Decanoyl-ACP (n-C10:0ACP) + H+ + Malonyl-[acyl-carrier protein] -> 3-Oxododecanoyl-[acyl-carrier protein] + Acyl carrier protein + CO2  (cytosol)
   Genes: EDM21599_1 or EDM22571_1

17. 3-oxoacyl-[acyl-carrier-protein] reductase (n-C12:0), EC 2.3.1.86
   3-Oxododecanoyl-[acyl-carrier protein] + H+ + NADPH <-> (R)-3-Hydroxydodecanoyl-[acyl-carrier protein] + NADP+  (cytosol)
   Genes: EDM19575_1 or EDM22137_1

18. 3-hydroxyacyl-[acyl-carrier-protein] dehydratase (n-C12:0), EC 4.2.1.59
   (R)-3-Hydroxydodecanoyl-[acyl-carrier protein] -> H2O + Trans-Dodec-2-enoyl-[acyl-carrier protein]  (cytosol)

19. Enoyl-[acyl-carrier-protein] reductase (NADH) (n-C12:0), EC 2.3.1.-
   H+ + NADH + Trans-Dodec-2-enoyl-[acyl-carrier protein] -> Dodecanoyl-ACP (n-C12:0ACP) + NAD+  (cytosol)
   Genes: EDM20149_1 or EDM21084_1

20. 3-oxoacyl-[acyl-carrier-protein] synthase (n-C14:0), EC 2.3.1.86
   Dodecanoyl-ACP (n-C12:0ACP) + H+ + Malonyl-[acyl-carrier protein] -> 3-Oxotetradecanoyl-[acyl-carrier protein] + Acyl carrier protein + CO2  (cytosol)
   Genes: EDM21599_1 or EDM22571_1

21. 3-oxoacyl-[acyl-carrier-protein] reductase (n-C14:0), EC 2.3.1.86
   3-Oxotetradecanoyl-[acyl-carrier protein] + H+ + NADPH <-> (R)-3-Hydroxytetradecanoyl-[acyl-carrier protein] + NADP+  (cytosol)
   Genes: EDM19575_1 or EDM22137_1

22. 3-hydroxyacyl-[acyl-carrier-protein] dehydratase (n-C14:0), EC 4.2.1.59
   (R)-3-Hydroxytetradecanoyl-[acyl-carrier protein] -> H2O + Trans-Tetradec-2-enoyl-[acyl-carrier protein]  (cytosol)

23. Enoyl-[acyl-carrier-protein] reductase (NADH) (n-C14:0), EC 2.3.1.-
   H+ + NADH + Trans-Tetradec-2-enoyl-[acyl-carrier protein] -> Myristoyl-ACP (n-C14:0ACP) + NAD+  (cytosol)
   Genes: EDM20149_1 or EDM21084_1

24. 3-oxoacyl-[acyl-carrier-protein] synthase (n-C16:0), EC 2.3.1.86
   H+ + Malonyl-[acyl-carrier protein] + Myristoyl-ACP (n-C14:0ACP) -> 3-Oxohexadecanoyl-[acyl-carrier protein] + Acyl carrier protein + CO2  (cytosol)
   Genes: EDM21599_1 or EDM22571_1

25. 3-oxoacyl-[acyl-carrier-protein] reductase (n-C16:0), EC 2.3.1.86
   3-Oxohexadecanoyl-[acyl-carrier protein] + H+ + NADPH <-> R-3-hydroxypalmitoyl-[acyl-carrier protein] + NADP+  (cytosol)
   Genes: EDM19575_1 or EDM22137_1

26. 3-hydroxyacyl-[acyl-carrier-protein] dehydratase (n-C16:0), EC 4.2.1.59
   R-3-hydroxypalmitoyl-[acyl-carrier protein] -> H2O + Trans-Hexadec-2-enoyl-[acyl-carrier protein]  (cytosol)

27. Enoyl-[acyl-carrier-protein] reductase (NADH) (n-C16:0), EC 1.3.1.9
   H+ + NADH + Trans-Hexadec-2-enoyl-[acyl-carrier protein] -> NAD+ + Palmitoyl-ACP (n-C16:0ACP)  (cytosol)
   Genes: EDM20149_1 or EDM21084_1

28. 3-oxoacyl-[acyl-carrier-protein] synthase (n-C18:0), EC 2.3.1.41
   H+ + Malonyl-[acyl-carrier protein] + Palmitoyl-ACP (n-C16:0ACP) -> 3-Oxooctadecanoyl-[acyl-carrier protein] + Acyl carrier protein + CO2  (cytosol)
   Genes: EDM21599_1 or EDM22571_1

29. 3-oxoacyl-[acyl-carrier-protein] reductase (n-C18:0), EC 1.1.1.100
   3-Oxooctadecanoyl-[acyl-carrier protein] + H+ + NADPH <-> (R)-3-Hydroxyoctadecanoyl-[acyl-carrier protein] + NADP+  (cytosol)
   Genes: EDM19575_1 or EDM22137_1

30. 3-hydroxyacyl-[acyl-carrier-protein] dehydratase (n-C18:0), EC 4.2.1.61
   (R)-3-Hydroxyoctadecanoyl-[acyl-carrier protein] -> H2O + Trans-octadec-2-enoyl-[acyl-carrier protein]  (cytosol)

31. Enoyl-[acyl-carrier-protein] reductase (NADH) (n-C18:0), EC 1.3.1.9
   H+ + NADH + Trans-octadec-2-enoyl-[acyl-carrier protein] -> NAD+ + Octadecanoyl-ACP (n-C18:0ACP)  (cytosol)
   Genes: EDM20149_1 or EDM21084_1

32. Acyl-[acyl-carrier-protein] synthetase (n-C14:0), EC 6.2.1.20
   Acyl carrier protein + ATP + Tetradecanoate (n-C14:0) -> AMP + Myristoyl-ACP (n-C14:0ACP) + Diphosphate  (cytosol)
   Genes: EDM22438_1

33. Acyl-[acyl-carrier-protein] synthetase  (n-C14:1), EC 6.2.1.20
   Acyl carrier protein + ATP + Tetradecenoate (n-C14:1) -> AMP + Diphosphate + Cis-tetradec-7-enoyl-[acyl-carrier protein] (n-C14:1)  (cytosol)
   Genes: EDM22438_1

34. 3-oxoacyl-[acyl-carrier-protein] synthase (n-C16:1), EC 2.3.1.41
   H+ + Malonyl-[acyl-carrier protein] + Cis-tetradec-7-enoyl-[acyl-carrier protein] (n-C14:1) -> 3-oxo-cis-palm-9-eoyl-[acyl-carrier protein] + Acyl carrier protein + CO2  (cytosol)
   Genes: EDM21599_1 or EDM22571_1

35. 3-oxoacyl-[acyl-carrier-protein] reductase (n-C16:1), EC 1.1.1.100
   3-oxo-cis-palm-9-eoyl-[acyl-carrier protein] + H+ + NADPH -> (R)-3-hydroxy-cis-palm-9-eoyl-[acyl-carrier protein] + NADP+  (cytosol)
   Genes: EDM19575_1 or EDM22137_1

36. 3-hydroxyacyl-[acyl-carrier-protein] dehydratase (n-C16:1), EC 4.2.1.61
   (R)-3-hydroxy-cis-palm-9-eoyl-[acyl-carrier protein] -> H2O + Trans-3-cis-9-palmitoleoyl-[acyl-carrier protein]  (cytosol)

37. Enoyl-[acyl-carrier-protein] reductase (NADH) (n-C16:1), EC 1.3.1.9
   H+ + NADH + Trans-3-cis-9-palmitoleoyl-[acyl-carrier protein] -> Cis-hexadec-9-enoyl-[acyl-carrier protein] (n-C16:1) + NAD+  (cytosol)
   Genes: EDM20149_1 or EDM21084_1

38. 3-oxoacyl-[acyl-carrier-protein] synthase (n-C18:1), EC 2.3.1.179
   H+ + Cis-hexadec-9-enoyl-[acyl-carrier protein] (n-C16:1) + Malonyl-[acyl-carrier protein] -> 3-oxo-cis-vacc-11-enoyl-[acyl-carrier protein] + Acyl carrier protein + CO2  (cytosol)
   Genes: EDM21599_1 or EDM22571_1

39. 3-oxoacyl-[acyl-carrier-protein] reductase (n-C18:1), EC 1.1.1.100
   3-oxo-cis-vacc-11-enoyl-[acyl-carrier protein] + H+ + NADPH -> (R)-3-hydroxy-cis-vacc-11-enoyl-[acyl-carrier protein] + NADP+  (cytosol)
   Genes: EDM19575_1 or EDM22137_1

40. 3-hydroxyacyl-[acyl-carrier-protein] dehydratase (n-C18:1), EC 4.2.1.61
   (R)-3-hydroxy-cis-vacc-11-enoyl-[acyl-carrier protein] -> H2O + Trans-3-cis-11-vacceoyl-[acyl-carrier protein]  (cytosol)

41. Enoyl-[acyl-carrier-protein] reductase (NADH) (n-C18:1), EC 1.3.1.9
   H+ + NADH + Trans-3-cis-11-vacceoyl-[acyl-carrier protein] -> NAD+ + Cis-octadec-11-enoyl-[acyl-carrier protein] (n-C18:1)  (cytosol)
   Genes: EDM20149_1 or EDM21084_1

42. Enoyl-[acyl-carrier-protein] reductase (NADPH) (n-C18:1), EC 1.3.1.10
   H+ + NADPH + Trans-3-cis-11-vacceoyl-[acyl-carrier protein] -> NADP+ + Cis-octadec-11-enoyl-[acyl-carrier protein] (n-C18:1)  (cytosol)
   Genes: EDM21084_1

43. Acyl-[acyl-carrier-protein] synthetase  (n-C16:0), EC 6.2.1.20
   Acyl carrier protein + ATP + Hexadecanoate (n-C16:0) -> AMP + Palmitoyl-ACP (n-C16:0ACP) + Diphosphate  (cytosol)
   Genes: EDM22438_1

44. Acyl-[acyl-carrier-protein] synthetase  (n-C16:1)
   Acyl carrier protein + ATP + Hexadecenoate (n-C16:1) -> AMP + Cis-hexadec-9-enoyl-[acyl-carrier protein] (n-C16:1) + Diphosphate  (cytosol)
   Genes: EDM22438_1

45. Acyl-[acyl-carrier-protein] synthetase  (n-C18:1)
   Acyl carrier protein + ATP + Octadecenoate (n-C18:1) -> AMP + Cis-octadec-11-enoyl-[acyl-carrier protein] (n-C18:1) + Diphosphate  (cytosol)
   Genes: EDM22438_1

46. Acyl-[acyl-carrier-protein] synthetase  (n-C18:0), EC 6.2.1.20
   Acyl carrier protein + ATP + Octadecanoate (n-C18:0) -> AMP + Octadecanoyl-ACP (n-C18:0ACP) + Diphosphate  (cytosol)
   Genes: EDM22438_1

47. Acyl-[acyl-carrier-protein] synthetase  (n-C12:0), EC 6.2.1.
   Acyl carrier protein + ATP + Dodecanoate (n-C12:0) -> AMP + Dodecanoyl-ACP (n-C12:0ACP) + Diphosphate  (cytosol)
   Genes: EDM22438_1

48. Acyl-[acyl-carrier-protein] synthetase  (n-C10:0), EC 6.2.1.20
   Acyl carrier protein + ATP + Decanoate (n-C10:0) -> AMP + Decanoyl-ACP (n-C10:0ACP) + Diphosphate  (cytosol)
   Genes: EDM22438_1

49. Acyl-[acyl-carrier-protein] synthetase  (n-C8:0), EC 6.2.1.
   Acyl carrier protein + ATP + Octanoate (n-C8:0) -> AMP + Octanoyl-ACP (n-C8:0ACP) + Diphosphate  (cytosol)
   Genes: EDM22438_1

50. Enoyl-[acyl-carrier-protein] reductase (NADPH) (n-C16:1), EC 1.3.1.10
   H+ + NADPH + Trans-3-cis-9-palmitoleoyl-[acyl-carrier protein] -> Cis-hexadec-9-enoyl-[acyl-carrier protein] (n-C16:1) + NADP+  (cytosol)
   Genes: EDM21084_1

51. Enoyl-[acyl-carrier-protein] reductase (NADPH) (n-C16:0), EC 1.3.1.10
   H+ + NADPH + Trans-Hexadec-2-enoyl-[acyl-carrier protein] -> NADP+ + Palmitoyl-ACP (n-C16:0ACP)  (cytosol)
   Genes: EDM21084_1

52. Enoyl-[acyl-carrier-protein] reductase (NADPH) (n-C14:0), EC 2.3.1.86
   H+ + NADPH + Trans-Tetradec-2-enoyl-[acyl-carrier protein] -> Myristoyl-ACP (n-C14:0ACP) + NADP+  (cytosol)
   Genes: EDM21084_1

53. Enoyl-[acyl-carrier-protein] reductase (NADPH) (n-C12:0), EC 2.3.1.86
   H+ + NADPH + Trans-Dodec-2-enoyl-[acyl-carrier protein] -> Dodecanoyl-ACP (n-C12:0ACP) + NADP+  (cytosol)
   Genes: EDM21084_1

54. Enoyl-[acyl-carrier-protein] reductase (NADPH) (n-C10:0), EC 2.3.1.86
   H+ + NADPH + Trans-Dec-2-enoyl-[acyl-carrier protein] -> Decanoyl-ACP (n-C10:0ACP) + NADP+  (cytosol)
   Genes: EDM21084_1

55. Trans-2-decenoyl-ACP isomerase
   Trans-Dec-2-enoyl-[acyl-carrier protein] <-> Cis-dec-3-enoyl-[acyl-carrier protein] (n-C10:1)  (cytosol)

56. 3-oxoacyl-[acyl-carrier-protein] synthase (n-C12:1), EC 2.3.1.41
   Cis-dec-3-enoyl-[acyl-carrier protein] (n-C10:1) + H+ + Malonyl-[acyl-carrier protein] -> 3-oxo-cis-dodec-5-enoyl-[acyl-carrier protein] + Acyl carrier protein + CO2  (cytosol)
   Genes: EDM21599_1 or EDM22571_1

57. 3-oxoacyl-[acyl-carrier-protein] reductase (n-C12:1), EC 1.1.1.100
   3-oxo-cis-dodec-5-enoyl-[acyl-carrier protein] + H+ + NADPH -> (R)-3-hydroxy-cis-dodec-5-enoyl-[acyl-carrier protein] + NADP+  (cytosol)
   Genes: EDM19575_1 or EDM22137_1

58. 3-hydroxyacyl-[acyl-carrier-protein] dehydratase (n-C12:1), EC 4.2.1.61
   (R)-3-hydroxy-cis-dodec-5-enoyl-[acyl-carrier protein] -> H2O + Trans-3-cis-5-dodecenoyl-[acyl-carrier protein]  (cytosol)

59. Enoyl-[acyl-carrier-protein] reductase (NADH) (n-C12:1), EC 1.3.1.9
   H+ + NADH + Trans-3-cis-5-dodecenoyl-[acyl-carrier protein] -> Cis-dodec-5-enoyl-[acyl-carrier protein] (n-C12:1) + NAD+  (cytosol)
   Genes: EDM20149_1 or EDM21084_1

60. 3-oxoacyl-[acyl-carrier-protein] synthase (n-C14:1), EC 2.3.1.41
   Cis-dodec-5-enoyl-[acyl-carrier protein] (n-C12:1) + H+ + Malonyl-[acyl-carrier protein] -> 3-oxo-cis-myristol-7-eoyl-[acyl-carrier protein] + Acyl carrier protein + CO2  (cytosol)
   Genes: EDM21599_1 or EDM22571_1

61. 3-oxoacyl-[acyl-carrier-protein] reductase (n-C14:1), EC 1.1.1.100
   3-oxo-cis-myristol-7-eoyl-[acyl-carrier protein] + H+ + NADPH -> (R)-3-hydroxy-cis-myristol-7-eoyl-[acyl-carrier protein] + NADP+  (cytosol)
   Genes: EDM19575_1 or EDM22137_1

62. 3-hydroxyacyl-[acyl-carrier-protein] dehydratase (n-C14:1), EC 4.2.1.61
   (R)-3-hydroxy-cis-myristol-7-eoyl-[acyl-carrier protein] -> H2O + Trans-3-cis-7-myristoleoyl-[acyl-carrier protein]  (cytosol)

63. Enoyl-[acyl-carrier-protein] reductase (NADH) (n-C14:1), EC 1.3.1.9
   H+ + NADH + Trans-3-cis-7-myristoleoyl-[acyl-carrier protein] -> NAD+ + Cis-tetradec-7-enoyl-[acyl-carrier protein] (n-C14:1)  (cytosol)
   Genes: EDM20149_1 or EDM21084_1

64. Enoyl-[acyl-carrier-protein] reductase (NADPH) (n-C14:1), EC 1.3.1.10
   H+ + NADPH + Trans-3-cis-7-myristoleoyl-[acyl-carrier protein] -> NADP+ + Cis-tetradec-7-enoyl-[acyl-carrier protein] (n-C14:1)  (cytosol)
   Genes: EDM21084_1

65. Enoyl-[acyl-carrier-protein] reductase (NADPH) (n-C12:1), EC 1.3.1.10
   H+ + NADPH + Trans-3-cis-5-dodecenoyl-[acyl-carrier protein] -> Cis-dodec-5-enoyl-[acyl-carrier protein] (n-C12:1) + NADP+  (cytosol)
   Genes: EDM21084_1

66. Enoyl-[acyl-carrier-protein] reductase (NADPH) (n-C8:0), EC 2.3.1.86
   H+ + NADPH + Trans-Oct-2-enoyl-[acyl-carrier protein] -> NADP+ + Octanoyl-ACP (n-C8:0ACP)  (cytosol)
   Genes: EDM21084_1

67. Enoyl-[acyl-carrier-protein] reductase (NADPH) (n-C6:0), EC 2.3.1.86
   H+ + NADPH + Trans-Hex-2-enoyl-[acyl-carrier protein] -> Hexanoyl-ACP (n-C6:0ACP) + NADP+  (cytosol)
   Genes: EDM21084_1

68. Enoyl-[acyl-carrier-protein] reductase (NADPH) (n-C4:0), EC 2.3.1.86
   But-2-enoyl-[acyl-carrier protein] + H+ + NADPH -> Butyryl-ACP (n-C4:0ACP) + NADP+  (cytosol)
   Genes: EDM21084_1

69. D-alanine-D-alanine ligase (reversible), EC 6.3.2.4
   2 D-Alanine + ATP <-> ADP + D-Alanyl-D-alanine + H+ + Phosphate  (cytosol)
   Genes: EDM19511_1

70. UDP-N-acetylmuramoyl-L-alanyl-D-glutamyl-meso-2,6-diaminopimeloyl-D-alanyl-D-alanine synthetase, EC 6.3.2.10
   D-Alanyl-D-alanine + ATP + UDP-N-acetylmuramoyl-L-alanyl-D-gamma-glutamyl-meso-2,6-diaminopimelate -> ADP + H+ + Phosphate + UDP-N-acetylmuramoyl-L-alanyl-D-glutamyl-meso-2,6-diaminopimeloyl-D-alanyl-D-alanine  (cytosol)
   Genes: EDM19473_1

71. Phospho-N-acetylmuramoyl-pentapeptide-transferase (meso-2,6-diaminopimelate), EC 2.7.8.13
   Undecaprenyl phosphate + UDP-N-acetylmuramoyl-L-alanyl-D-glutamyl-meso-2,6-diaminopimeloyl-D-alanyl-D-alanine -> Undecaprenyl-diphospho-N-acetylmuramoyl-L-alanyl-D-glutamyl-meso-2,6-diaminopimeloyl-D-alanyl-D-alanine + UMP  (cytosol)
   Genes: EDM19394_1

72. UDP-N-acetylglucosamine-N-acetylmuramyl-(pentapeptide)pyrophosphoryl-undecaprenol N-acetylglucosamine transferase, EC 2.4.1.227
   UDP-N-acetyl-D-glucosamine + Undecaprenyl-diphospho-N-acetylmuramoyl-L-alanyl-D-glutamyl-meso-2,6-diaminopimeloyl-D-alanyl-D-alanine -> H+ + Undecaprenyl-diphospho-N-acetylmuramoyl-(N-acetylglucosamine)-L-ala-D-glu-meso-2,6-diaminopimeloyl-D-ala-D-ala + UDP  (cytosol)
   Genes: EDM19391_1

73. PBP substrate translocator
   Undecaprenyl-diphospho-N-acetylmuramoyl-(N-acetylglucosamine)-L-ala-D-glu-meso-2,6-diaminopimeloyl-D-ala-D-ala [cytosol] <-> Undecaprenyl-diphospho-N-acetylmuramoyl-(N-acetylglucosamine)-L-ala-D-glu-meso-2,6-diaminopimeloyl-D-ala-D-ala [extracellular space]

74. Fatty-acid-CoA ligase (decanoate transport via vectoral Co-A coupling)
   ATP [cytosol] + CoA [cytosol] + Decanoate (n-C10:0) [periplasm] + H+ [periplasm] -> AMP [cytosol] + Decanoyl-CoA (n-C10:0CoA) [cytosol] + H+ [cytosol] + Diphosphate [cytosol]
   Genes: EDM21764_1 or EDM22438_1

75. Fatty-acid-CoA thioesterase (decanoate), EC 3.1.2.2
   Decanoyl-CoA (n-C10:0CoA) + H2O -> CoA + Decanoate (n-C10:0) + H+  (cytosol)

76. Fatty-acid-CoA ligase (dodecanoate transport via vectoral Co-A coupling)
   ATP [cytosol] + CoA [cytosol] + Dodecanoate (n-C12:0) [periplasm] + H+ [periplasm] -> AMP [cytosol] + Dodecanoyl-CoA (n-C12:0CoA) [cytosol] + H+ [cytosol] + Diphosphate [cytosol]
   Genes: EDM21764_1 or EDM22438_1

77. Fatty-acid-CoA thioesterase (dodecanoate), EC 3.1.2.2
   Dodecanoyl-CoA (n-C12:0CoA) + H2O -> CoA + Dodecanoate (n-C12:0) + H+  (cytosol)

78. Fatty-acid-CoA ligase (tetradecanoate transport via vectoral Co-A coupling)
   ATP [cytosol] + CoA [cytosol] + H+ [periplasm] + Tetradecanoate (n-C14:0) [periplasm] -> AMP [cytosol] + H+ [cytosol] + Diphosphate [cytosol] + Tetradecanoyl-CoA (n-C14:0CoA) [cytosol]
   Genes: EDM21764_1 or EDM22438_1

79. Fatty-acid-CoA thioesterase (tetradecanoate), EC 3.1.2.2
   H2O + Tetradecanoyl-CoA (n-C14:0CoA) -> CoA + H+ + Tetradecanoate (n-C14:0)  (cytosol)

80. Fatty-acid-CoA ligase (tetradecenoate transport via vectoral Co-A coupling)
   ATP [cytosol] + CoA [cytosol] + H+ [periplasm] + Tetradecenoate (n-C14:1) [periplasm] -> AMP [cytosol] + H+ [cytosol] + Diphosphate [cytosol] + Tetradecenoyl-CoA (n-C14:1CoA) [cytosol]
   Genes: EDM21764_1 or EDM22438_1

81. Fatty-acid-CoA thioesterase (tetradecenoate)
   H2O + Tetradecenoyl-CoA (n-C14:1CoA) -> CoA + H+ + Tetradecenoate (n-C14:1)  (cytosol)

82. Fatty-acid-CoA ligase (hexadecanoate transport via vectoral Co-A coupling)
   ATP [cytosol] + CoA [cytosol] + H+ [periplasm] + Hexadecanoate (n-C16:0) [periplasm] -> AMP [cytosol] + H+ [cytosol] + Palmitoyl-CoA (n-C16:0CoA) [cytosol] + Diphosphate [cytosol]
   Genes: EDM21764_1 or EDM22438_1

83. Fatty-acid-CoA thioesterase (hexadecanoate), EC 3.1.2.22
   H2O + Palmitoyl-CoA (n-C16:0CoA) -> CoA + H+ + Hexadecanoate (n-C16:0)  (cytosol)

84. Fatty-acid-CoA ligase (hexadecenoate transport via vectoral Co-A coupling)
   ATP [cytosol] + CoA [cytosol] + H+ [periplasm] + Hexadecenoate (n-C16:1) [periplasm] -> AMP [cytosol] + H+ [cytosol] + Hexadecenoyl-CoA (n-C16:1CoA) [cytosol] + Diphosphate [cytosol]
   Genes: EDM21764_1 or EDM22438_1

85. Fatty-acid-CoA thioesterase (hexadecenoate)
   H2O + Hexadecenoyl-CoA (n-C16:1CoA) -> CoA + H+ + Hexadecenoate (n-C16:1)  (cytosol)

86. Fatty-acid-CoA ligase (octadecanoate transport via vectoral Co-A coupling)
   ATP [cytosol] + CoA [cytosol] + H+ [periplasm] + Octadecanoate (n-C18:0) [periplasm] -> AMP [cytosol] + H+ [cytosol] + Diphosphate [cytosol] + Stearoyl-CoA (n-C18:0CoA) [cytosol]
   Genes: EDM21764_1 or EDM22438_1

87. Fatty-acid-CoA ligase (octadecenoate transport via vectoral Co-A coupling)
   ATP [cytosol] + CoA [cytosol] + H+ [periplasm] + Octadecenoate (n-C18:1) [periplasm] -> AMP [cytosol] + H+ [cytosol] + Octadecenoyl-CoA (n-C18:1CoA) [cytosol] + Diphosphate [cytosol]
   Genes: EDM21764_1 or EDM22438_1

88. Fatty-acid-CoA thioesterase (octadecenoate)
   H2O + Octadecenoyl-CoA (n-C18:1CoA) -> CoA + H+ + Octadecenoate (n-C18:1)  (cytosol)

89. Fatty-acid-CoA ligase (hexanoate transport via vectoral Co-A coupling)
   ATP [cytosol] + CoA [cytosol] + H+ [periplasm] + Hexanoate (n-C6:0) [periplasm] -> AMP [cytosol] + H+ [cytosol] + Hexanoyl-CoA (n-C6:0CoA) [cytosol] + Diphosphate [cytosol]
   Genes: EDM21764_1 or EDM22438_1

90. Fatty-acid-CoA thioesterase (hexanoate)
   H2O + Hexanoyl-CoA (n-C6:0CoA) -> CoA + H+ + Hexanoate (n-C6:0)  (cytosol)

91. Fatty-acid-CoA ligase (octanoate transport via vectoral Co-A coupling)
   ATP [cytosol] + CoA [cytosol] + H+ [periplasm] + Octanoate (n-C8:0) [periplasm] -> AMP [cytosol] + H+ [cytosol] + Octanoyl-CoA (n-C8:0CoA) [cytosol] + Diphosphate [cytosol]
   Genes: EDM21764_1 or EDM22438_1

92. Fatty-acid-CoA thioesterase (octanoate)
   H2O + Octanoyl-CoA (n-C8:0CoA) -> CoA + H+ + Octanoate (n-C8:0)  (cytosol)

93. Glucosamine-1-phosphate N-acetyltransferase, EC 2.3.1.157
   Acetyl-CoA + D-Glucosamine 1-phosphate -> N-Acetyl-D-glucosamine 1-phosphate + CoA + H+  (cytosol)
   Genes: EDM20084_1 or EDM21613_1

94. UDP-N-acetylglucosamine diphosphorylase, EC 2.7.7.23
   N-Acetyl-D-glucosamine 1-phosphate + H+ + UTP -> Diphosphate + UDP-N-acetyl-D-glucosamine  (cytosol)
   Genes: EDM20084_1 or EDM21613_1

95. UDP-N-acetylglucosamine 1-carboxyvinyltransferase, EC 2.5.1.7
   Phosphoenolpyruvate + UDP-N-acetyl-D-glucosamine -> Phosphate + UDP-N-acetyl-3-O-(1-carboxyvinyl)-D-glucosamine  (cytosol)
   Genes: EDM19093_1

96. UDP-N-acetylenolpyruvoylglucosamine reductase, EC 1.3.1.98
   H+ + NADPH + UDP-N-acetyl-3-O-(1-carboxyvinyl)-D-glucosamine -> NADP+ + UDP-N-acetylmuramate  (cytosol)
   Genes: EDM20349_1

97. UDP-N-acetylmuramoyl-L-alanine synthetase, EC 6.3.2.8
   L-Alanine + ATP + UDP-N-acetylmuramate -> ADP + H+ + Phosphate + UDP-N-acetylmuramoyl-L-alanine  (cytosol)
   Genes: EDM19390_1

98. UDP-N-acetylmuramoyl-L-alanyl-D-glutamate synthetase, EC 6.3.2.9
   ATP + D-Glutamate + UDP-N-acetylmuramoyl-L-alanine -> ADP + H+ + Phosphate + UDP-N-acetylmuramoyl-L-alanyl-D-glutamate  (cytosol)
   Genes: EDM19393_1

99. UDP-N-acetylmuramoyl-L-alanyl-D-glutamyl-meso-2,6-diaminopimelate synthetase, EC 6.3.2.13
   Meso-2,6-Diaminoheptanedioate + ATP + UDP-N-acetylmuramoyl-L-alanyl-D-glutamate -> ADP + H+ + Phosphate + UDP-N-acetylmuramoyl-L-alanyl-D-gamma-glutamyl-meso-2,6-diaminopimelate  (cytosol)
   Genes: EDM19395_1

100. Alpha-D-glucose cytidylyltransferase, EC 2.7.7.33
   CTP + D-Glucose 1-phosphate + H+ <-> Diphosphate + CDP-glucose  (cytosol)
   Genes: EDM22324_1

101. CDP glucose 4 6 dehydratase, EC 4.2.1.45
   CDP-glucose -> H2O + CDP-4-dehydro-6-deoxy-D-glucose  (cytosol)

102. CDP 4 dehydro 6 deoxyglucose reductase
   H+ + NADH + CDP-4-dehydro-6-deoxy-D-glucose -> H2O + NAD+ + CDP-4-dehydro-3-6-dideoxy-D-glucose  (cytosol)

103. CDP abequose synthase
   H+ + NADH + CDP-4-dehydro-3-6-dideoxy-D-glucose -> NAD+ + CDP-abequose  (cytosol)

104. Glucose-1-phosphate thymidylyltransferase, EC 2.7.7.24
   DTTP + D-Glucose 1-phosphate + H+ -> DTDPglucose + Diphosphate  (cytosol)
   Genes: EDM19111_1 or EDM22324_1

105. DTDPglucose 4,6-dehydratase, EC 4.2.1.46
   DTDPglucose -> DTDP-4-dehydro-6-deoxy-D-glucose + H2O  (cytosol)
   Genes: EDM19110_1 or EDM19824_1 or EDM22399_1

106. DTDP-4-dehydrorhamnose 3,5-epimerase, EC 5.1.3.13
   DTDP-4-dehydro-6-deoxy-D-glucose -> DTDP-4-dehydro-6-deoxy-L-mannose  (cytosol)
   Genes: EDM22245_1 or EDM22321_1

107. DTDP-4-dehydrorhamnose reductase, EC 1.1.1.133
   DTDP-4-dehydro-6-deoxy-L-mannose + H+ + NADPH -> DTDP-L-rhamnose + NADP+  (cytosol)
   Genes: EDM20002_1

108. Glutamine-fructose-6-phosphate transaminase, EC 2.6.1.16
   D-Fructose 6-phosphate + L-Glutamine -> D-Glucosamine 6-phosphate + L-Glutamate  (cytosol)

109. Phosphoglucosamine mutase, EC 5.4.2.10
   D-Glucosamine 1-phosphate <-> D-Glucosamine 6-phosphate  (cytosol)

110. Glutamate racemase, EC 5.1.1.3
   D-Glutamate <-> L-Glutamate  (cytosol)
   Genes: EDM19521_1

111. Mannose-1-phosphate guanylyltransferase (GDP), EC 2.7.7.22
   GDP + H+ + D-Mannose 1-phosphate -> GDP-D-mannose + Phosphate  (cytosol)
   Genes: EDM19832_1 or EDM20084_1 or EDM21765_1 or EDM22570_1

112. GDP-mannose mannosyl hydrolase
   GDP-D-mannose + H2O -> GDP + H+ + D-Mannose  (cytosol)

113. Myo-inositol 1-phosphatase, EC 3.1.3.25
   H2O + 1D-myo-Inositol 1-phosphate -> Myo-Inositol + Phosphate  (cytosol)
   Genes: EDM21728_1

114. O-antigen Acetyl-Transferase
   Acetyl-CoA + Undecaprenyl diphosphate galactose-rhamnose-mannose-abequose -> CoA + Undecaprenyl diphosphate galactose-rhamnose-mannose-abequose-acetyl  (cytosol)

115. Undecaprenyl-diphosphatase
   H2O + Undecaprenyl diphosphate -> H+ + Phosphate + Undecaprenyl phosphate  (cytosol)
   Genes: EDM21457_1

116. UDPglucose 6-dehydrogenase, EC 1.1.1.22
   H2O + 2 NAD+ + UDPglucose -> 3 H+ + 2 NADH + UDP-D-glucuronate  (cytosol)
   Genes: EDM19812_1 or EDM22244_1

Genes: EDM19575_1, EDM22137_1, EDM21599_1, EDM22571_1, EDM22438_1, EDM19511_1, EDM20149_1, EDM21084_1, EDM21764_1, EDM20084_1, EDM21613_1, EDM22324_1, EDM19111_1, EDM19521_1, EDM19832_1, EDM21765_1, EDM22570_1, EDM21728_1, EDM19394_1, EDM22245_1, EDM22321_1, EDM20002_1, EDM19110_1, EDM19824_1, EDM22399_1, EDM19395_1, EDM19093_1, EDM19391_1, EDM19393_1, EDM19390_1, EDM20349_1, EDM21457_1, EDM19812_1, EDM22244_1, EDM19473_1

Subsystem: Cell Envelope Biosynthesis